Pathway: Efferocytosis - Rhizobium sp. AB2/73
KEGG pathway rhib04148
Organism: Rhizobium sp. AB2/73 (Prokaryotes > Bacteria > Alphaproteobacteria > Rhizobium)
Derived from the reference map by orthology, which does not show that the pathway is active here.
Class: Cellular Processes > Transport and catabolism

Genes:
* rocF (I8E17_14640): (GenBank) arginase [K01476; EC 3.5.3.1]
* I8E17_13370: type III PLP-dependent enzyme [K01581; EC 4.1.1.17]
* I8E17_30640: amino acid decarboxylase [K01581; EC 4.1.1.17]
* petA (I8E17_10680): (GenBank) ubiquinol-cytochrome c reductase iron-sulfur subunit [K00411; EC 7.1.1.8]
